Taurine and hypotaurine metabolism in Bacteroides caccae CL03T12C61
Subsystem of 997873.77 (emmamglass/PATHGENN), a genome-scale metabolic model of Bacteroides caccae CL03T12C61. It holds 4 reactions and 3 genes.
The model file names no subsystems; reactions are grouped by the subsystem or pathway that their identifiers have in BiGG, VMH, KEGG or MetaCyc, so a group may be only a fragment of its pathway.
Gene identifiers with a prefix, such as bcac:CGC64_01405, appear to be sequence matches in KEGG and can belong to other species.

1. 3-Sulfino-L-alanine carboxy-lyase (rxn01784_c), EC 4.1.1.15, 4.1.1.29
   3-Sulfinoalanine + H+ → Hypotaurine + CO2  (cytosol)
   Genes: bcac:CGC64_01405

2. 3-Sulfo-L-Alanine Carboxy-Lyase (Taurine-Forming) (rxn01231_c), EC 4.1.1.-, 4.1.1.15, 4.1.1.29
   L-Cysteate + H+ → Taurine + CO2  (cytosol)
   Genes: bcac:CGC64_01405

3. Acetate Kinase (Ec:2.7.2.1) (rxn34299_c), EC 2.7.2.15
   ATP + Acetate ⇌ Acetylphosphate + ADP  (cytosol)
   Genes: bcac:CGC64_05385

4. Acetyl-Coa:Phosphate Acetyltransferase (rxn34298_c), EC 2.3.1.8
   Phosphate + Acetyl-CoA ⇌ CoA + Acetylphosphate  (cytosol)
   Genes: bcac:CGC64_05380

Genes: bcac:CGC64_01405, bcac:CGC64_05385, bcac:CGC64_05380